One subsystem of Path2Models BMID000000141940, a genome-scale metabolic model of Clostridium botulinum A str. ATCC 3502: 1 reaction and 2 genes.
The model assigns no subsystems; reactions are grouped by the KEGG pathway of their KEGG reaction, so a group may be only a fragment of its pathway. Arrows are two-way because the pipeline did not curate directions.

1. (S)-3-hydroxyacyl-CoA:NAD+ oxidoreductase, EC 1.1.1.157, 1.1.1.35
   H(+) + NADH(2-) + 3-oxoadipyl-CoA(5-) <-> 3-hydroxyadipyl-CoA + NAD(+)  (intracellular)
   Genes: CBO_RS15730 or MetaCyc_GJ72_3305_MONOMER
   KEGG R06941

Genes: CBO_RS15730, MetaCyc_GJ72_3305_MONOMER

Subsystem: Caprolactam degradation